Cardiolipin Biosynthesis CL(i-12:0/i-22:0/i-19:0/i-15:0) (SMP0054536, PW055444)

Organism: Homo sapiens
Category: Disease

Reactions and transport:
1. NADH + Dihydroxyacetone phosphate + Hydrogen Ion => NAD + Glycerol 3-phosphate; catalysed by Glycerol-3-phosphate dehydrogenase [NAD(+)], cytoplasmic (GPD1)
2. Isododecanoyl-CoA + Glycerol 3-phosphate => Coenzyme A + LPA(i-12:0/0:0); catalysed by Glycerol-3-phosphate acyltransferase 1, mitochondrial (GPAM)
3. LPA(i-12:0/0:0) + Isodocosanoyl-CoA => Coenzyme A + PA(i-12:0/i-22:0); catalysed by 1-acyl-sn-glycerol-3-phosphate acyltransferase epsilon (AGPAT5)
4. PA(i-12:0/i-22:0) + Cytidine triphosphate => CDP-DG(i-12:0/i-22:0) + Pyrophosphate; catalysed by Phosphatidate cytidylyltransferase 2 (CDS2); EC 2.7.7.41
5. CDP-DG(i-12:0/i-22:0) + Glycerol 3-phosphate => Cytidine monophosphate + PGP(i-12:0/i-22:0); catalysed by CDP-diacylglycerol--glycerol-3-phosphate 3-phosphatidyltransferase, mitochondrial (PGS1); EC 2.7.8.5
6. Water + PGP(i-12:0/i-22:0) => PG(i-12:0/i-22:0) + Phosphate; catalysed by Phosphatidylglycerophosphatase and protein-tyrosine phosphatase 1 (PTPMT1)
7. PG(i-12:0/i-22:0) + CDP-DG(i-19:0/i-15:0) => Cytidine monophosphate + CL(i-12:0/i-22:0/i-19:0/i-15:0); catalysed by Cardiolipin synthase (CRLS1)

Linked pathways:
Glycolysis via Dihydroxyacetone phosphate

Proteins:
Phosphatidate cytidylyltransferase 2 (CDS2, O95674); Cardiolipin synthase (CRLS1, Q9UJA2); CDP-diacylglycerol--glycerol-3-phosphate 3-phosphatidyltransferase, mitochondrial (PGS1, Q32NB8); Glycerol-3-phosphate acyltransferase 1, mitochondrial (GPAM, Q9HCL2); Glycerol-3-phosphate dehydrogenase [NAD(+)], cytoplasmic (GPD1, P21695); Phosphatidylglycerophosphatase and protein-tyrosine phosphatase 1 (PTPMT1, Q8WUK0); 1-acyl-sn-glycerol-3-phosphate acyltransferase epsilon (AGPAT5, Q9NUQ2)

Metabolites:
CDP-DG(i-12:0/i-22:0); CDP-DG(i-19:0/i-15:0); CL(i-12:0/i-22:0/i-19:0/i-15:0); Coenzyme A; Cytidine monophosphate; Cytidine triphosphate; Dihydroxyacetone phosphate; Glycerol 3-phosphate; Hydrogen Ion; Isodocosanoyl-CoA; Isododecanoyl-CoA; LPA(i-12:0/0:0); NAD; NADH; PA(i-12:0/i-22:0); PG(i-12:0/i-22:0); PGP(i-12:0/i-22:0); Phosphate; Pyrophosphate; Water

Summary:
Cardiolipin (CL) is an important component of the inner mitochondrial membrane where it constitutes about 20% of the total lipid composition. It is essential for the optimal function of numerous enzymes that are involved in mitochondrial energy metabolism. (Wikipedia) Cardiolipin biosynthesis occurs mainly in the mitochondria, but there also exists an alternative synthesis route for CDP-diacylglycerol that takes place in the endoplasmic reticulum. This second route may supplement this pathway. All membrane-localized enzymes are coloured dark green in the image. First, dihydroxyacetone phosphate (or glycerone phosphate) from glycolysis is used by the cytosolic enzyme glycerol-3-phosphate dehydrogenase [NAD(+)] to synthesize sn-glycerol 3-phosphate. Second, the mitochondrial outer membrane enzyme glycerol-3-phosphate acyltransferase esterifies an acyl-group to the sn-1 position of sn-glycerol 3-phosphate to form 1-acyl-sn-glycerol 3-phosphate (lysophosphatidic acid or LPA). Third, the enzyme 1-acyl-sn-glycerol-3-phosphate acyltransferase converts LPA into phosphatidic acid (PA or 1,2-diacyl-sn-glycerol 3-phosphate) by esterifying an acyl-group to the sn-2 position of the glycerol backbone. PA is then transferred to the inner mitochondrial membrane to continue cardiolipin synthesis. Fourth, magnesium-dependent phosphatidate cytidylyltransferase catalyzes the conversion of PA into CDP-diacylglycerol. Fifth, CDP-diacylglycerol--glycerol-3-phosphate 3-phosphatidyltransferase synthesizes phosphatidylglycerophosphate (PGP). Sixth, phosphatidylglycerophosphatase and protein-tyrosine phosphatase dephosphorylates PGP to form phosphatidylglycerol (PG). Last, cardiolipin synthase catalyzes the synthesis of cardiolipin by transferring a phosphatidyl group from a second CDP-diacylglycerol to PG. It requires a divalent metal cation cofactor. Newly synthesized cardiolipins undergo remodeling, a process carried out by the enzyme tafazzin. A mutated tafazzin gene disrupts this post-synthetic remodeling and causes Barth syndrome (BTHS), an X-linked human disease (PMID: 16973164). BTHS patients seem to lack acyl specificity and consequently, many potential cardiolipin species can exist (PMID: 16226238).

References:
PMID 16678169, PMID 21173190, PMID 22409430, PMID 18238778, PMID 16460752, PMID 24549054, PMID 7772607, PMID 14702039, PMID 17974005